EMBL GEMs Dialister micraerophilus DSM 19965: Cell Envelope Biosynthesis
Organism: Dialister micraerophilus DSM 19965
98 reactions and 26 genes.
The model file names no subsystems; reactions are grouped by the subsystem or pathway that their identifiers have in BiGG, VMH, KEGG or MetaCyc, so a group may be only a fragment of its pathway.

- Acetoacetyl-ACP + H+ + NADPH <=> (3R)-3-Hydroxyacyl-[acyl-carrier protein] + NADP+ in the cytosol. 3-oxoacyl-[acyl-carrier-protein] reductase (n-C4:0) (EC 1.1.1.100), encoded by WP_007555638.1 or WP_007555654.1.
- (3R)-3-Hydroxyacyl-[acyl-carrier protein] => But-2-enoyl-[acyl-carrier protein] + H2O in the cytosol. 3-hydroxyacyl-[acyl-carrier-protein] dehydratase (n-C4:0) (EC 4.2.1.58), encoded by WP_007555885.1.
- But-2-enoyl-[acyl-carrier protein] + H+ + NADH => Butyryl-ACP (n-C4:0ACP) + NAD+ in the cytosol. Enoyl-[acyl-carrier-protein] reductase (NADH) (n-C4:0) (EC 2.3.1.-), encoded by WP_007556446.1.
- Butyryl-ACP (n-C4:0ACP) + H+ + Malonyl-[acyl-carrier protein] => 3-Oxohexanoyl-[acyl-carrier protein] + Acyl carrier protein + CO2 in the cytosol. 3-oxoacyl-[acyl-carrier-protein] synthase (n-C6:0) (EC 2.3.1.86), encoded by WP_007555653.1 or P6922_RS01155 [WP_035062572_1].
- 3-Oxohexanoyl-[acyl-carrier protein] + H+ + NADPH <=> (R)-3-Hydroxyhexanoyl-[acyl-carrier protein] + NADP+ in the cytosol. 3-oxoacyl-[acyl-carrier-protein] reductase (n-C6:0) (EC 2.3.1.86), encoded by WP_007555638.1 or WP_007555654.1.
- (R)-3-Hydroxyhexanoyl-[acyl-carrier protein] => H2O + Trans-Hex-2-enoyl-[acyl-carrier protein] in the cytosol. 3-hydroxyacyl-[acyl-carrier-protein] dehydratase (n-C6:0) (EC 4.2.1.59), encoded by WP_007555885.1.
- H+ + NADH + Trans-Hex-2-enoyl-[acyl-carrier protein] => Hexanoyl-ACP (n-C6:0ACP) + NAD+ in the cytosol. Enoyl-[acyl-carrier-protein] reductase (NADH) (n-C6:0) (EC 2.3.1.-), encoded by WP_007556446.1.
- H+ + Hexanoyl-ACP (n-C6:0ACP) + Malonyl-[acyl-carrier protein] => 3-Oxooctanoyl-[acyl-carrier protein] + Acyl carrier protein + CO2 in the cytosol. 3-oxoacyl-[acyl-carrier-protein] synthase (n-C8:0) (EC 2.3.1.86), encoded by WP_007555653.1 or P6922_RS01155 [WP_035062572_1].
- 3-Oxooctanoyl-[acyl-carrier protein] + H+ + NADPH <=> (R)-3-Hydroxyoctanoyl-[acyl-carrier protein] + NADP+ in the cytosol. 3-oxoacyl-[acyl-carrier-protein] reductase (n-C8:0) (EC 2.3.1.86), encoded by WP_007555638.1 or WP_007555654.1.
- (R)-3-Hydroxyoctanoyl-[acyl-carrier protein] => H2O + Trans-Oct-2-enoyl-[acyl-carrier protein] in the cytosol. 3-hydroxyacyl-[acyl-carrier-protein] dehydratase (n-C8:0) (EC 4.2.1.59), encoded by WP_007555885.1.
- H+ + NADH + Trans-Oct-2-enoyl-[acyl-carrier protein] => NAD+ + Octanoyl-ACP (n-C8:0ACP) in the cytosol. Enoyl-[acyl-carrier-protein] reductase (NADH) (n-C8:0) (EC 2.3.1.-), encoded by WP_007556446.1.
- H+ + Malonyl-[acyl-carrier protein] + Octanoyl-ACP (n-C8:0ACP) => 3-Oxodecanoyl-[acyl-carrier protein] + Acyl carrier protein + CO2 in the cytosol. 3-oxoacyl-[acyl-carrier-protein] synthase (n-C10:0) (EC 2.3.1.86), encoded by WP_007555653.1 or P6922_RS01155 [WP_035062572_1].
- 3-Oxodecanoyl-[acyl-carrier protein] + H+ + NADPH <=> (R)-3-Hydroxydecanoyl-[acyl-carrier protein] + NADP+ in the cytosol. 3-oxoacyl-[acyl-carrier-protein] reductase (n-C10:0) (EC 2.3.1.86), encoded by WP_007555638.1 or WP_007555654.1.
- (R)-3-Hydroxydecanoyl-[acyl-carrier protein] => H2O + Trans-Dec-2-enoyl-[acyl-carrier protein] in the cytosol. 3-hydroxyacyl-[acyl-carrier-protein] dehydratase (n-C10:0) (EC 4.2.1.59), encoded by WP_007555885.1.
- H+ + NADH + Trans-Dec-2-enoyl-[acyl-carrier protein] => Decanoyl-ACP (n-C10:0ACP) + NAD+ in the cytosol. Enoyl-[acyl-carrier-protein] reductase (NADH) (n-C10:0) (EC 2.3.1.-), encoded by WP_007556446.1.
- Decanoyl-ACP (n-C10:0ACP) + H+ + Malonyl-[acyl-carrier protein] => 3-Oxododecanoyl-[acyl-carrier protein] + Acyl carrier protein + CO2 in the cytosol. 3-oxoacyl-[acyl-carrier-protein] synthase (n-C12:0) (EC 2.3.1.86), encoded by WP_007555653.1 or P6922_RS01155 [WP_035062572_1].
- 3-Oxododecanoyl-[acyl-carrier protein] + H+ + NADPH <=> (R)-3-Hydroxydodecanoyl-[acyl-carrier protein] + NADP+ in the cytosol. 3-oxoacyl-[acyl-carrier-protein] reductase (n-C12:0) (EC 2.3.1.86), encoded by WP_007555638.1 or WP_007555654.1.
- (R)-3-Hydroxydodecanoyl-[acyl-carrier protein] => H2O + Trans-Dodec-2-enoyl-[acyl-carrier protein] in the cytosol. 3-hydroxyacyl-[acyl-carrier-protein] dehydratase (n-C12:0) (EC 4.2.1.59), encoded by WP_007555885.1.
- H+ + NADH + Trans-Dodec-2-enoyl-[acyl-carrier protein] => Dodecanoyl-ACP (n-C12:0ACP) + NAD+ in the cytosol. Enoyl-[acyl-carrier-protein] reductase (NADH) (n-C12:0) (EC 2.3.1.-), encoded by WP_007556446.1.
- Dodecanoyl-ACP (n-C12:0ACP) + H+ + Malonyl-[acyl-carrier protein] => 3-Oxotetradecanoyl-[acyl-carrier protein] + Acyl carrier protein + CO2 in the cytosol. 3-oxoacyl-[acyl-carrier-protein] synthase (n-C14:0) (EC 2.3.1.86), encoded by WP_007555653.1 or P6922_RS01155 [WP_035062572_1].
- 3-Oxotetradecanoyl-[acyl-carrier protein] + H+ + NADPH <=> (R)-3-Hydroxytetradecanoyl-[acyl-carrier protein] + NADP+ in the cytosol. 3-oxoacyl-[acyl-carrier-protein] reductase (n-C14:0) (EC 2.3.1.86), encoded by WP_007555638.1 or WP_007555654.1.
- (R)-3-Hydroxytetradecanoyl-[acyl-carrier protein] => H2O + Trans-Tetradec-2-enoyl-[acyl-carrier protein] in the cytosol. 3-hydroxyacyl-[acyl-carrier-protein] dehydratase (n-C14:0) (EC 4.2.1.59), encoded by WP_007555885.1.
- H+ + NADH + Trans-Tetradec-2-enoyl-[acyl-carrier protein] => Myristoyl-ACP (n-C14:0ACP) + NAD+ in the cytosol. Enoyl-[acyl-carrier-protein] reductase (NADH) (n-C14:0) (EC 2.3.1.-), encoded by WP_007556446.1.
- H+ + Malonyl-[acyl-carrier protein] + Myristoyl-ACP (n-C14:0ACP) => 3-Oxohexadecanoyl-[acyl-carrier protein] + Acyl carrier protein + CO2 in the cytosol. 3-oxoacyl-[acyl-carrier-protein] synthase (n-C16:0) (EC 2.3.1.86), encoded by WP_007555653.1 or P6922_RS01155 [WP_035062572_1].
- 3-Oxohexadecanoyl-[acyl-carrier protein] + H+ + NADPH <=> R-3-hydroxypalmitoyl-[acyl-carrier protein] + NADP+ in the cytosol. 3-oxoacyl-[acyl-carrier-protein] reductase (n-C16:0) (EC 2.3.1.86), encoded by WP_007555638.1 or WP_007555654.1.
- R-3-hydroxypalmitoyl-[acyl-carrier protein] => H2O + Trans-Hexadec-2-enoyl-[acyl-carrier protein] in the cytosol. 3-hydroxyacyl-[acyl-carrier-protein] dehydratase (n-C16:0) (EC 4.2.1.59), encoded by WP_007555885.1.
- H+ + NADH + Trans-Hexadec-2-enoyl-[acyl-carrier protein] => NAD+ + Palmitoyl-ACP (n-C16:0ACP) in the cytosol. Enoyl-[acyl-carrier-protein] reductase (NADH) (n-C16:0) (EC 1.3.1.9), encoded by WP_007556446.1.
- H+ + Malonyl-[acyl-carrier protein] + Palmitoyl-ACP (n-C16:0ACP) => 3-Oxooctadecanoyl-[acyl-carrier protein] + Acyl carrier protein + CO2 in the cytosol. 3-oxoacyl-[acyl-carrier-protein] synthase (n-C18:0) (EC 2.3.1.41), encoded by WP_007555653.1 or P6922_RS01155 [WP_035062572_1].
- 3-Oxooctadecanoyl-[acyl-carrier protein] + H+ + NADPH <=> (R)-3-Hydroxyoctadecanoyl-[acyl-carrier protein] + NADP+ in the cytosol. 3-oxoacyl-[acyl-carrier-protein] reductase (n-C18:0) (EC 1.1.1.100), encoded by WP_007555638.1 or WP_007555654.1.
- (R)-3-Hydroxyoctadecanoyl-[acyl-carrier protein] => H2O + Trans-octadec-2-enoyl-[acyl-carrier protein] in the cytosol. 3-hydroxyacyl-[acyl-carrier-protein] dehydratase (n-C18:0) (EC 4.2.1.61), encoded by WP_007555885.1.
- H+ + NADH + Trans-octadec-2-enoyl-[acyl-carrier protein] => NAD+ + Octadecanoyl-ACP (n-C18:0ACP) in the cytosol. Enoyl-[acyl-carrier-protein] reductase (NADH) (n-C18:0) (EC 1.3.1.9), encoded by WP_007556446.1.
- Acyl carrier protein + ATP + Tetradecanoate (n-C14:0) => AMP + Myristoyl-ACP (n-C14:0ACP) + Diphosphate in the cytosol. Acyl-[acyl-carrier-protein] synthetase (n-C14:0) (EC 6.2.1.20), no gene assigned.
- Acyl carrier protein + ATP + Tetradecenoate (n-C14:1) => AMP + Diphosphate + Cis-tetradec-7-enoyl-[acyl-carrier protein] (n-C14:1) in the cytosol. Acyl-[acyl-carrier-protein] synthetase  (n-C14:1) (EC 6.2.1.20), no gene assigned.
- H+ + Malonyl-[acyl-carrier protein] + Cis-tetradec-7-enoyl-[acyl-carrier protein] (n-C14:1) => 3-oxo-cis-palm-9-eoyl-[acyl-carrier protein] + Acyl carrier protein + CO2 in the cytosol. 3-oxoacyl-[acyl-carrier-protein] synthase (n-C16:1) (EC 2.3.1.41), encoded by WP_007555653.1 or P6922_RS01155 [WP_035062572_1].
- 3-oxo-cis-palm-9-eoyl-[acyl-carrier protein] + H+ + NADPH => (R)-3-hydroxy-cis-palm-9-eoyl-[acyl-carrier protein] + NADP+ in the cytosol. 3-oxoacyl-[acyl-carrier-protein] reductase (n-C16:1) (EC 1.1.1.100), encoded by WP_007555638.1 or WP_007555654.1.
- (R)-3-hydroxy-cis-palm-9-eoyl-[acyl-carrier protein] => H2O + Trans-3-cis-9-palmitoleoyl-[acyl-carrier protein] in the cytosol. 3-hydroxyacyl-[acyl-carrier-protein] dehydratase (n-C16:1) (EC 4.2.1.61), encoded by WP_007555885.1.
- H+ + NADH + Trans-3-cis-9-palmitoleoyl-[acyl-carrier protein] => Cis-hexadec-9-enoyl-[acyl-carrier protein] (n-C16:1) + NAD+ in the cytosol. Enoyl-[acyl-carrier-protein] reductase (NADH) (n-C16:1) (EC 1.3.1.9), encoded by WP_007556446.1.
- H+ + Cis-hexadec-9-enoyl-[acyl-carrier protein] (n-C16:1) + Malonyl-[acyl-carrier protein] => 3-oxo-cis-vacc-11-enoyl-[acyl-carrier protein] + Acyl carrier protein + CO2 in the cytosol. 3-oxoacyl-[acyl-carrier-protein] synthase (n-C18:1) (EC 2.3.1.179), encoded by WP_007555653.1 or P6922_RS01155 [WP_035062572_1].
- 3-oxo-cis-vacc-11-enoyl-[acyl-carrier protein] + H+ + NADPH => (R)-3-hydroxy-cis-vacc-11-enoyl-[acyl-carrier protein] + NADP+ in the cytosol. 3-oxoacyl-[acyl-carrier-protein] reductase (n-C18:1) (EC 1.1.1.100), encoded by WP_007555638.1 or WP_007555654.1.
- (R)-3-hydroxy-cis-vacc-11-enoyl-[acyl-carrier protein] => H2O + Trans-3-cis-11-vacceoyl-[acyl-carrier protein] in the cytosol. 3-hydroxyacyl-[acyl-carrier-protein] dehydratase (n-C18:1) (EC 4.2.1.61), encoded by WP_007555885.1.
- H+ + NADH + Trans-3-cis-11-vacceoyl-[acyl-carrier protein] => NAD+ + Cis-octadec-11-enoyl-[acyl-carrier protein] (n-C18:1) in the cytosol. Enoyl-[acyl-carrier-protein] reductase (NADH) (n-C18:1) (EC 1.3.1.9), encoded by WP_007556446.1.
- Acyl carrier protein + ATP + Hexadecanoate (n-C16:0) => AMP + Palmitoyl-ACP (n-C16:0ACP) + Diphosphate in the cytosol. Acyl-[acyl-carrier-protein] synthetase  (n-C16:0) (EC 6.2.1.20), no gene assigned.
- Acyl carrier protein + ATP + Hexadecenoate (n-C16:1) => AMP + Cis-hexadec-9-enoyl-[acyl-carrier protein] (n-C16:1) + Diphosphate in the cytosol. Acyl-[acyl-carrier-protein] synthetase  (n-C16:1), no gene assigned.
- Acyl carrier protein + ATP + Octadecenoate (n-C18:1) => AMP + Cis-octadec-11-enoyl-[acyl-carrier protein] (n-C18:1) + Diphosphate in the cytosol. Acyl-[acyl-carrier-protein] synthetase  (n-C18:1), no gene assigned.
- Acyl carrier protein + ATP + Octadecanoate (n-C18:0) => AMP + Octadecanoyl-ACP (n-C18:0ACP) + Diphosphate in the cytosol. Acyl-[acyl-carrier-protein] synthetase  (n-C18:0) (EC 6.2.1.20), no gene assigned.
- Acyl carrier protein + ATP + Dodecanoate (n-C12:0) => AMP + Dodecanoyl-ACP (n-C12:0ACP) + Diphosphate in the cytosol. Acyl-[acyl-carrier-protein] synthetase  (n-C12:0) (EC 6.2.1.), no gene assigned.
- Acyl carrier protein + ATP + Octanoate (n-C8:0) => AMP + Octanoyl-ACP (n-C8:0ACP) + Diphosphate in the cytosol. Acyl-[acyl-carrier-protein] synthetase  (n-C8:0) (EC 6.2.1.), no gene assigned.
- Trans-Dec-2-enoyl-[acyl-carrier protein] <=> Cis-dec-3-enoyl-[acyl-carrier protein] (n-C10:1) in the cytosol. Trans-2-decenoyl-ACP isomerase, encoded by WP_007555885.1.
- Cis-dec-3-enoyl-[acyl-carrier protein] (n-C10:1) + H+ + Malonyl-[acyl-carrier protein] => 3-oxo-cis-dodec-5-enoyl-[acyl-carrier protein] + Acyl carrier protein + CO2 in the cytosol. 3-oxoacyl-[acyl-carrier-protein] synthase (n-C12:1) (EC 2.3.1.41), encoded by WP_007555653.1 or P6922_RS01155 [WP_035062572_1].
- 3-oxo-cis-dodec-5-enoyl-[acyl-carrier protein] + H+ + NADPH => (R)-3-hydroxy-cis-dodec-5-enoyl-[acyl-carrier protein] + NADP+ in the cytosol. 3-oxoacyl-[acyl-carrier-protein] reductase (n-C12:1) (EC 1.1.1.100), encoded by WP_007555638.1 or WP_007555654.1.
- (R)-3-hydroxy-cis-dodec-5-enoyl-[acyl-carrier protein] => H2O + Trans-3-cis-5-dodecenoyl-[acyl-carrier protein] in the cytosol. 3-hydroxyacyl-[acyl-carrier-protein] dehydratase (n-C12:1) (EC 4.2.1.61), encoded by WP_007555885.1.
- H+ + NADH + Trans-3-cis-5-dodecenoyl-[acyl-carrier protein] => Cis-dodec-5-enoyl-[acyl-carrier protein] (n-C12:1) + NAD+ in the cytosol. Enoyl-[acyl-carrier-protein] reductase (NADH) (n-C12:1) (EC 1.3.1.9), encoded by WP_007556446.1.
- Cis-dodec-5-enoyl-[acyl-carrier protein] (n-C12:1) + H+ + Malonyl-[acyl-carrier protein] => 3-oxo-cis-myristol-7-eoyl-[acyl-carrier protein] + Acyl carrier protein + CO2 in the cytosol. 3-oxoacyl-[acyl-carrier-protein] synthase (n-C14:1) (EC 2.3.1.41), encoded by WP_007555653.1 or P6922_RS01155 [WP_035062572_1].
- 3-oxo-cis-myristol-7-eoyl-[acyl-carrier protein] + H+ + NADPH => (R)-3-hydroxy-cis-myristol-7-eoyl-[acyl-carrier protein] + NADP+ in the cytosol. 3-oxoacyl-[acyl-carrier-protein] reductase (n-C14:1) (EC 1.1.1.100), encoded by WP_007555638.1 or WP_007555654.1.
- (R)-3-hydroxy-cis-myristol-7-eoyl-[acyl-carrier protein] => H2O + Trans-3-cis-7-myristoleoyl-[acyl-carrier protein] in the cytosol. 3-hydroxyacyl-[acyl-carrier-protein] dehydratase (n-C14:1) (EC 4.2.1.61), encoded by WP_007555885.1.
- H+ + NADH + Trans-3-cis-7-myristoleoyl-[acyl-carrier protein] => NAD+ + Cis-tetradec-7-enoyl-[acyl-carrier protein] (n-C14:1) in the cytosol. Enoyl-[acyl-carrier-protein] reductase (NADH) (n-C14:1) (EC 1.3.1.9), encoded by WP_007556446.1.
- 2 D-Alanine + ATP <=> ADP + D-Alanyl-D-alanine + H+ + Phosphate in the cytosol. D-alanine-D-alanine ligase (reversible) (EC 6.3.2.4), encoded by WP_007556490.1.
- D-Alanyl-D-alanine + ATP + UDP-N-acetylmuramoyl-L-alanyl-D-gamma-glutamyl-meso-2,6-diaminopimelate => ADP + H+ + Phosphate + UDP-N-acetylmuramoyl-L-alanyl-D-glutamyl-meso-2,6-diaminopimeloyl-D-alanyl-D-alanine in the cytosol. UDP-N-acetylmuramoyl-L-alanyl-D-glutamyl-meso-2,6-diaminopimeloyl-D-alanyl-D-alanine synthetase (EC 6.3.2.10), encoded by WP_007556485.1.
- Undecaprenyl phosphate + UDP-N-acetylmuramoyl-L-alanyl-D-glutamyl-meso-2,6-diaminopimeloyl-D-alanyl-D-alanine => Undecaprenyl-diphospho-N-acetylmuramoyl-L-alanyl-D-glutamyl-meso-2,6-diaminopimeloyl-D-alanyl-D-alanine + UMP in the cytosol. Phospho-N-acetylmuramoyl-pentapeptide-transferase (meso-2,6-diaminopimelate) (EC 2.7.8.13), encoded by WP_007556486.1.
- UDP-N-acetyl-D-glucosamine + Undecaprenyl-diphospho-N-acetylmuramoyl-L-alanyl-D-glutamyl-meso-2,6-diaminopimeloyl-D-alanyl-D-alanine => H+ + Undecaprenyl-diphospho-N-acetylmuramoyl-(N-acetylglucosamine)-L-ala-D-glu-meso-2,6-diaminopimeloyl-D-ala-D-ala + UDP in the cytosol. UDP-N-acetylglucosamine-N-acetylmuramyl-(pentapeptide)pyrophosphoryl-undecaprenol N-acetylglucosamine transferase (EC 2.4.1.227), encoded by P6922_RS02160 [WP_007554219_1] or WP_007556488.1.
- H2O + Tetradecanoyl-CoA (n-C14:0CoA) => CoA + H+ + Tetradecanoate (n-C14:0) in the cytosol. Fatty-acid-CoA thioesterase (tetradecanoate) (EC 3.1.2.2), no gene assigned.
- H2O + Octanoyl-CoA (n-C8:0CoA) => CoA + H+ + Octanoate (n-C8:0) in the cytosol. Fatty-acid-CoA thioesterase (octanoate), no gene assigned.
- ATP [cytosol] + CoA [cytosol] + Dodecanoate (n-C12:0) [periplasm] + H+ [periplasm] => AMP [cytosol] + Dodecanoyl-CoA (n-C12:0CoA) [cytosol] + H+ [cytosol] + Diphosphate [cytosol]. Fatty-acid-CoA ligase (dodecanoate transport via vectoral Co-A coupling), encoded by WP_071777866.1.
- Dodecanoyl-CoA (n-C12:0CoA) + H2O => CoA + Dodecanoate (n-C12:0) + H+ in the cytosol. Fatty-acid-CoA thioesterase (dodecanoate) (EC 3.1.2.2), no gene assigned.
- ATP [cytosol] + CoA [cytosol] + H+ [periplasm] + Tetradecenoate (n-C14:1) [periplasm] => AMP [cytosol] + H+ [cytosol] + Diphosphate [cytosol] + Tetradecenoyl-CoA (n-C14:1CoA) [cytosol]. Fatty-acid-CoA ligase (tetradecenoate transport via vectoral Co-A coupling), encoded by WP_071777866.1.
- ATP [cytosol] + CoA [cytosol] + H+ [periplasm] + Hexadecanoate (n-C16:0) [periplasm] => AMP [cytosol] + H+ [cytosol] + Palmitoyl-CoA (n-C16:0CoA) [cytosol] + Diphosphate [cytosol]. Fatty-acid-CoA ligase (hexadecanoate transport via vectoral Co-A coupling), encoded by WP_071777866.1.
- H2O + Palmitoyl-CoA (n-C16:0CoA) => CoA + H+ + Hexadecanoate (n-C16:0) in the cytosol. Fatty-acid-CoA thioesterase (hexadecanoate) (EC 3.1.2.22), no gene assigned.
- ATP [cytosol] + CoA [cytosol] + H+ [periplasm] + Hexadecenoate (n-C16:1) [periplasm] => AMP [cytosol] + H+ [cytosol] + Hexadecenoyl-CoA (n-C16:1CoA) [cytosol] + Diphosphate [cytosol]. Fatty-acid-CoA ligase (hexadecenoate transport via vectoral Co-A coupling), encoded by WP_071777866.1.
- H2O + Hexadecenoyl-CoA (n-C16:1CoA) => CoA + H+ + Hexadecenoate (n-C16:1) in the cytosol. Fatty-acid-CoA thioesterase (hexadecenoate), no gene assigned.
- ATP [cytosol] + CoA [cytosol] + H+ [periplasm] + Octadecanoate (n-C18:0) [periplasm] => AMP [cytosol] + H+ [cytosol] + Diphosphate [cytosol] + Stearoyl-CoA (n-C18:0CoA) [cytosol]. Fatty-acid-CoA ligase (octadecanoate transport via vectoral Co-A coupling), encoded by WP_071777866.1.
- ATP [cytosol] + CoA [cytosol] + H+ [periplasm] + Octadecenoate (n-C18:1) [periplasm] => AMP [cytosol] + H+ [cytosol] + Octadecenoyl-CoA (n-C18:1CoA) [cytosol] + Diphosphate [cytosol]. Fatty-acid-CoA ligase (octadecenoate transport via vectoral Co-A coupling), encoded by WP_071777866.1.
- H2O + Octadecenoyl-CoA (n-C18:1CoA) => CoA + H+ + Octadecenoate (n-C18:1) in the cytosol. Fatty-acid-CoA thioesterase (octadecenoate), no gene assigned.
- ATP [cytosol] + CoA [cytosol] + H+ [periplasm] + Hexanoate (n-C6:0) [periplasm] => AMP [cytosol] + H+ [cytosol] + Hexanoyl-CoA (n-C6:0CoA) [cytosol] + Diphosphate [cytosol]. Fatty-acid-CoA ligase (hexanoate transport via vectoral Co-A coupling), encoded by WP_071777866.1.
- Acetyl-CoA + D-Glucosamine 1-phosphate => N-Acetyl-D-glucosamine 1-phosphate + CoA + H+ in the cytosol. Glucosamine-1-phosphate N-acetyltransferase (EC 2.3.1.157), encoded by WP_035062875.1.
- N-Acetyl-D-glucosamine 1-phosphate + H+ + UTP => Diphosphate + UDP-N-acetyl-D-glucosamine in the cytosol. UDP-N-acetylglucosamine diphosphorylase (EC 2.7.7.23), encoded by WP_035062875.1.
- Phosphoenolpyruvate + UDP-N-acetyl-D-glucosamine => Phosphate + UDP-N-acetyl-3-O-(1-carboxyvinyl)-D-glucosamine in the cytosol. UDP-N-acetylglucosamine 1-carboxyvinyltransferase (EC 2.5.1.7), encoded by WP_035062517.1.
- H+ + NADPH + UDP-N-acetyl-3-O-(1-carboxyvinyl)-D-glucosamine => NADP+ + UDP-N-acetylmuramate in the cytosol. UDP-N-acetylenolpyruvoylglucosamine reductase (EC 1.3.1.98), encoded by murB [WP_007555575_1] or WP_007555710.1.
- L-Alanine + ATP + UDP-N-acetylmuramate => ADP + H+ + Phosphate + UDP-N-acetylmuramoyl-L-alanine in the cytosol. UDP-N-acetylmuramoyl-L-alanine synthetase (EC 6.3.2.8), encoded by WP_007556489.1.
- ATP + D-Glutamate + UDP-N-acetylmuramoyl-L-alanine => ADP + H+ + Phosphate + UDP-N-acetylmuramoyl-L-alanyl-D-glutamate in the cytosol. UDP-N-acetylmuramoyl-L-alanyl-D-glutamate synthetase (EC 6.3.2.9), encoded by WP_007556487.1.
- Meso-2,6-Diaminoheptanedioate + ATP + UDP-N-acetylmuramoyl-L-alanyl-D-glutamate => ADP + H+ + Phosphate + UDP-N-acetylmuramoyl-L-alanyl-D-gamma-glutamyl-meso-2,6-diaminopimelate in the cytosol. UDP-N-acetylmuramoyl-L-alanyl-D-glutamyl-meso-2,6-diaminopimelate synthetase (EC 6.3.2.13), encoded by WP_007556484.1.
- D-Glucose 1-phosphate + H+ + UTP => Diphosphate + UDPglucose in the cytosol. UTP-glucose-1-phosphate uridylyltransferase (irreversible) (EC 2.7.7.9), no gene assigned.
- H2O + 2 NAD+ + UDPglucose => 3 H+ + 2 NADH + UDP-D-glucuronate in the cytosol. UDPglucose 6-dehydrogenase (EC 1.1.1.22), no gene assigned.
- D-Fructose 6-phosphate + L-Glutamine => D-Glucosamine 6-phosphate + L-Glutamate in the cytosol. Glutamine-fructose-6-phosphate transaminase (EC 2.6.1.16), encoded by glmS [WP_007555609_1].
- D-Glucosamine 1-phosphate <=> D-Glucosamine 6-phosphate in the cytosol. Phosphoglucosamine mutase (EC 5.4.2.10), encoded by WP_007556253.1.
- D-Glutamate <=> L-Glutamate in the cytosol. Glutamate racemase (EC 5.1.1.3), encoded by WP_007555634.1.
- H2O + Two linked disacharide pentapeptide and tripeptide murein units (uncrosslinked, middle of chain) => D-Alanine + Two linked disacharide tetrapeptide and tripeptide murein units (uncrosslinked, middle of chain) in the extracellular space. Murein D,D-carboxypeptidase (murein5p3p) (periplasm) (EC 3.4.16.4), encoded by WP_007556410.1.
- 2 Undecaprenyl-diphospho-N-acetylmuramoyl-(N-acetylglucosamine)-L-ala-D-glu-meso-2,6-diaminopimeloyl-D-ala-D-ala => 2 H+ + Two linked disacharide pentapeptide murein units (uncrosslinked, middle of chain) + 2 Undecaprenyl diphosphate in the extracellular space. Murein polymerizing transglycosylase, encoded by WP_007555872.1.
- Two linked disacharide pentapeptide murein units (uncrosslinked, middle of chain) => D-Alanine + Two disacharide linked murein units, pentapeptide crosslinked tetrapeptide (A2pm->D-ala) (middle of chain) in the extracellular space. Murein crosslinking transpeptidase 1A:(A2pm->D-ala) (periplasm), encoded by WP_007555872.1.
- H2O + Two disacharide linked murein units, pentapeptide crosslinked tetrapeptide (A2pm->D-ala) (middle of chain) => D-Alanine + Two disacharide linked murein units, tetrapeptide corsslinked tetrapeptide (A2pm->D-ala) (middle of chain) in the extracellular space. Murein D,D-carboxypeptidase (murein5px4p) (periplasm) (EC 3.4.16.4), encoded by WP_007556410.1.
- Two linked disacharide pentapeptide murein units (uncrosslinked, middle of chain) => D-Alanyl-D-alanine + Two disacharide linked murein units, pentapeptide corsslinked tripeptide (A2pm->A2pm) (middle of chain) in the extracellular space. Murein crosslinking transpeptidase 1B:(A2pm->A2pm) (periplasm), encoded by WP_007555872.1.
- H2O + Two linked disacharide pentapeptide murein units (uncrosslinked, middle of chain) => D-Alanine + Two linked disacharide pentapeptide and tetrapeptide murein units (uncrosslinked, middle of chain) in the extracellular space. Murein D,D-carboxypeptidase (murein5p5p) (periplasm) (EC 3.4.16.4), encoded by WP_007556410.1.
- H2O + Two linked disacharide pentapeptide and tetrapeptide murein units (uncrosslinked, middle of chain) => D-Alanine + Two linked disacharide tetrapeptide murein units (uncrosslinked, middle of chain) in the extracellular space. Murein D,D-carboxypeptidase (murein5p4p) (periplasm) (EC 3.4.16.4), encoded by WP_007556410.1.
- Two linked disacharide pentapeptide murein units (uncrosslinked, middle of chain) + Undecaprenyl-diphospho-N-acetylmuramoyl-(N-acetylglucosamine)-L-ala-D-glu-meso-2,6-diaminopimeloyl-D-ala-D-ala => H+ + Three linked disacharide pentapeptide murein units (uncrosslinked, middle of chain) + Undecaprenyl diphosphate in the extracellular space. Murein polymerizing transglycosylase 2 (three linked units), encoded by WP_007555872.1.
- Three linked disacharide pentapeptide murein units (uncrosslinked, middle of chain) => 2 D-Alanine + Three disacharide linked murein units (pentapeptide crosslinked tetrapeptide (A2pm->D-ala) tetrapeptide corsslinked tetrapeptide (A2pm->D-ala)) (middle of chain) in the extracellular space. Murein crosslinking transpeptidase 1A:(A2pm->D-ala) (periplasm), encoded by WP_007555872.1.
- H2O + Three disacharide linked murein units (pentapeptide crosslinked tetrapeptide (A2pm->D-ala) tetrapeptide corsslinked tetrapeptide (A2pm->D-ala)) (middle of chain) => D-Alanine + Three disacharide linked murein units (tetrapeptide crosslinked tetrapeptide (A2pm->D-ala) & tetrapeptide corsslinked tetrapeptide (A2pm->D-ala)) (middle of chain) in the extracellular space. Murein D,D-carboxypeptidase (murein5px4px4p) (periplasm) (EC 3.4.16.4), encoded by WP_007556410.1.
- H2O + Undecaprenyl diphosphate => H+ + Phosphate + Undecaprenyl phosphate in the extracellular space. Undecaprenyl-diphosphatase (periplasm), encoded by WP_007555539.1.
- H2O + Undecaprenyl diphosphate => H+ + Phosphate + Undecaprenyl phosphate in the cytosol. Undecaprenyl-diphosphatase, encoded by WP_007555539.1.
- Undecaprenyl phosphate + Uridine 5''-diphospho-{beta}-4-deoxy-4-amino-L-arabinose => Undecaprenyl phosphate-4-amino-4-deoxy-L-arabinose + UDP in the cytosol. Undecaprenyl phosphate 4-amino-4-deoxy L-arabinose synthase, encoded by WP_035062683.1.